SRR9220374.asm1 (Gibbons-Lab/2021_microbiome_course_data): Carbohydrate Metabolism
Organism: an organism or community that the file does not name
10 reactions and 8 genes.
The model file names no subsystems; reactions are grouped by the subsystem or pathway that their identifiers have in BiGG, VMH, KEGG or MetaCyc, so a group may be only a fragment of its pathway.

- H2O + Lactose-6-phosphate <-> D-Galactose 6-phosphate + Beta-D-Glucose in the cytosol. 6-phospho-beta-galactosidase, encoded by k141_33_35.
- ATP + Beta-D-Glucose -> ADP + Beta D glucose 6 phosphate + H+ in the cytosol. ATP D-glucose 6-phosphotransferase, encoded by k141_54_157.
- Arbutin 6-phosphate + H2O -> Beta D glucose 6 phosphate + Hydroquinone in the cytosol. Arbutin 6-phosphate glucohydrolase, encoded by k141_78_85.
- Acetate + ATP -> Acetyl adenylate + Diphosphate in the cytosol. Acetate CoA ligase AMP-forming, encoded by k141_70_301.
- Acetyl adenylate + CoA <-> Acetyl-CoA + AMP in the cytosol. Acetyl adenylate CoA ligase AMP-forming, encoded by k141_70_301.
- ATP + D-Glucose -> ADP + D-Glucose 6-phosphate + H+ in the cytosol. Hexokinase (D-glucose:ATP), encoded by k141_54_157.
- ATP + D-Fructose -> ADP + D-Fructose 6-phosphate + H+ in the cytosol. Hexokinase (D-fructose:ATP), encoded by k141_74_44.
- ATP + Deamino-NAD+ + Ammonium -> AMP + NAD+ + Diphosphate + H+ in the cytosol. NAD synthase (nh3), encoded by k141_70_242.
- ATP + D-Ribose -> ADP + Alpha-D-Ribose 5-phosphate + H+ in the cytosol. Ribokinase reversible, encoded by k141_33_4.
- ATP + D-Tagatose 6-phosphate -> ADP + D-Tagatose 1,6-biphosphate + H+ in the cytosol. Tagatose-6-phosphate kinase, encoded by k141_42_66.

Genes: k141_33_35, k141_70_301, k141_78_85, k141_54_157, k141_74_44, k141_70_242, k141_33_4, k141_42_66